Gut microbiome atlas model msp_0455: Arginine and proline metabolism
Organism: Candidatus Gastranaerophilales sp1 (metagenomic species pangenome msp_0455)
24 reactions.
The model file names no subsystems; reactions are grouped by the subsystem or pathway that their identifiers have in BiGG, VMH, KEGG or MetaCyc, so a group may be only a fragment of its pathway.

reaction | equation | compartment | EC | gene rule | PMID
rxn00394: L-Arginine amidinohydrolase | H2O + L-Arginine -> Ornithine + Urea | cytosol | 3.5.3.1 | - | -
rxn00470: L-Ornithine carboxy-lyase | Ornithine + H+ -> CO2 + Putrescine | cytosol | 4.1.1.17 | - | -
rxn00855: Acetyl-CoA:alkane-alpha,omega-diamine N-acetyltransferase | Acetyl-CoA + Putrescine -> CoA + H+ + N-Acetylputrescine | cytosol | 2.3.1.57 | - | -
rxn00856: putrescine:2-oxoglutarate aminotransferase | 2-Oxoglutarate + Putrescine <-> L-Glutamate + 4-Aminobutanal | cytosol | 2.6.1.29, 2.6.1.82 | - | -
rxn00179: ATP:L-glutamate 5-phosphotransferase | ATP + L-Glutamate + H+ <-> ADP + L-Glutamyl 5-phosphate | cytosol | 2.7.2.11 | - | -
rxn02373: L-Glutamate-5-semialdehyde:NADP+ 5-oxidoreductase (phosphorylationg) | NADP + Phosphate + L-Glutamate5-semialdehyde <-> NADPH + L-Glutamyl 5-phosphate | cytosol | 1.2.1.41 | - | -
rxn00192: Acetyl-CoA:L-glutamate N-acetyltransferase | Acetyl-CoA + L-Glutamate -> CoA + H+ + N-Acetyl-L-glutamate | cytosol | 2.3.1.1 | - | -
rxn01636: N2-Acetyl-L-ornithine:L-glutamate N-acetyltransferase | L-Glutamate + N-Acetylornithine <-> Ornithine + N-Acetyl-L-glutamate | cytosol | 2.3.1.35 | - | -
rxn01019: Carbamoyl-phosphate:L-ornithine carbamoyltransferase | Ornithine + Carbamoylphosphate -> Phosphate + 2 H+ + Citrulline | cytosol | 2.1.3.3 | - | -
rxn01917: ATP:N-acetyl-L-glutamate 5-phosphotransferase | ATP + H+ + N-Acetyl-L-glutamate <-> ADP + n-acetylglutamyl-phosphate | cytosol | 2.7.2.8 | - | -
rxn02465: N-Acetyl-L-glutamate-5-semialdehyde:NADP+ 5-oxidoreductase | NADP + Phosphate + 2-Acetamido-5-oxopentanoate <-> NADPH + n-acetylglutamyl-phosphate | cytosol | 1.2.1.38 | - | -
rxn01637: N2-Acetyl-L-ornithine:2-oxoglutarate aminotransferase | 2-Oxoglutarate + N-Acetylornithine <-> L-Glutamate + 2-Acetamido-5-oxopentanoate | cytosol | 2.6.1.11 | - | -
rxn01459: 4-Aminobutyraldehyde:NAD+ oxidoreductase | H2O + NADP + 4-Aminobutanal -> NADPH + 2 H+ + GABA | cytosol | 1.2.1.3 | - | -
rxn01851: 4-aminobutanal:NAD+ 1-oxidoreductase | H2O + NAD + 4-Aminobutanal -> NADH + 2 H+ + GABA | cytosol | 1.2.1.19, 1.2.1.3 | - | -
rxn00405: L-Arginine carboxy-lyase | L-Arginine + H+ -> CO2 + Agmatine | cytosol | 4.1.1.19 | - | -
rxn00858: Agmatine amidinohydrolase | H2O + Agmatine -> Urea + Putrescine | cytosol | 3.5.3.11 | - | -
rxn00469: N2-Acetyl-L-ornithine amidohydrolase | H2O + N-Acetylornithine -> Acetate + Ornithine | cytosol | 3.5.1.14, 3.5.1.16 | - | -
rxn00929: L-Proline:NAD+ 5-oxidoreductase | NAD + L-Proline <-> NADH + H+ + 1-Pyrroline-5-carboxylate | cytosol | 1.5.1.2 | - | -
rxn00931: L-Proline:NADP+ 5-oxidoreductase | NADP + L-Proline <-> NADPH + H+ + 1-Pyrroline-5-carboxylate | cytosol | 1.5.1.2 | - | -
rxn02275: 4-Guanidinobutanamide amidohydrolase | H2O + 4-Guanidinobutanamide -> NH3 + 4-Guanidinobutanoate | cytosol | 3.5.1.4 | - | -
rxn02356: trans-4-Hydroxy-L-proline:NAD+ 5-oxidoreductase | NAD + trans-4-Hydroxy-L-proline <-> NADH + H+ + 3-Hydroxy-L-1-pyrroline-5-carboxylate | cytosol | 1.5.1.2, 1.5.1.12 | - | -
rxn02358: trans-4-Hydroxy-L-proline:NADP+ 5-oxidoreductase | NADP + trans-4-Hydroxy-L-proline <-> NADPH + H+ + 3-Hydroxy-L-1-pyrroline-5-carboxylate | cytosol | 1.5.1.2, 1.5.1.12 | - | -
rxn03423: N4-Acetylaminobutanal:NAD+ oxidoreductase | H2O + NAD + N4-Acetylaminobutanal -> NADH + 2 H+ + 4-Acetamidobutanoate | cytosol | 1.2.1.3 | - | -
rxn03426: D-Aspartate:2-oxoglutarate aminotransferase | D-Aspartate + 4-Hydroxy-2-oxoglutarate <-> Oxaloacetate + 4-Hydroxy-L-glutamate | cytosol | 2.6.1.21 | - | -